# Methane metabolism - Mycobacterium intracellulare subsp. intracellulare
KEGG pathway mid00680
Organism: Mycobacterium intracellulare subsp. intracellulare (Prokaryotes > Bacteria > Actinomycetota > Mycobacterium)
Projected from a reference pathway through KEGG orthologs, so not all of it need apply to this organism.
Class: Metabolism > Energy metabolism

[Serine biosynthesis, glycerate-3P => serine (module M00020, complete in this genome)]
(1) 3-Phospho-D-glycerate => 3-Phosphonooxypyruvate. 3-Phospho-D-glycerate + NAD+ <=> 3-Phosphonooxypyruvate + NADH + H+ (R01513, EC 1.1.1.95). Catalysed by D-3-phosphoglycerate dehydrogenase / 2-oxoglutarate reductase: MIP_02723, MIP_05546, MIP_06499.
(2) 3-Phosphonooxypyruvate => O-Phospho-L-serine. O-Phospho-L-serine + 2-Oxoglutarate <=> 3-Phosphonooxypyruvate + L-Glutamate (R04173, EC 2.6.1.52). Catalysed by phosphoserine aminotransferase: MIP_01478.
(3) O-Phospho-L-serine => L-Serine. O-Phospho-L-serine + H2O <=> L-Serine + Orthophosphate (R00582, EC 3.1.3.3). Catalysed by phosphoserine phosphatase: MIP_05658.

[F420 biosynthesis, archaea (module M00378, partly present)]
(1) 5-Amino-6-(1-D-ribitylamino)uracil => 5-Amino-5-(4-hydroxybenzyl)-6-(D-ribitylimino)-5,6-dihydrouracil. 5-Amino-6-(1-D-ribitylamino)uracil + L-Tyrosine + S-Adenosyl-L-methionine <=> 5-Amino-5-(4-hydroxybenzyl)-6-(D-ribitylimino)-5,6-dihydrouracil + Iminoglycine + L-Methionine + 5'-Deoxyadenosine (R12161, EC 2.5.1.147). Catalysed by FO synthase: MIP_01953.
(2) 5-Amino-5-(4-hydroxybenzyl)-6-(D-ribitylimino)-5,6-dihydrouracil => 7,8-Didemethyl-8-hydroxy-5-deazariboflavin. 5-Amino-5-(4-hydroxybenzyl)-6-(D-ribitylimino)-5,6-dihydrouracil + S-Adenosyl-L-methionine <=> 7,8-Didemethyl-8-hydroxy-5-deazariboflavin + Ammonia + L-Methionine + 5'-Deoxyadenosine (R12162, EC 4.3.1.32). Catalysed by FO synthase: MIP_01953.
(3) New starting compound: (2S)-2-Phospholactate => (2S)-Lactyl-2-diphospho-5'-guanosine. (2S)-2-Phospholactate + GTP <=> (2S)-Lactyl-2-diphospho-5'-guanosine + Diphosphate (R09397, EC 2.7.7.68). Catalysed by 2-phospho-L-lactate/phosphoenolpyruvate guanylyltransferase: MIP_05522.
(4) (2S)-Lactyl-2-diphospho-5'-guanosine + 7,8-Didemethyl-8-hydroxy-5-deazariboflavin => Coenzyme F420-0. 7,8-Didemethyl-8-hydroxy-5-deazariboflavin + (2S)-Lactyl-2-diphospho-5'-guanosine <=> Coenzyme F420-0 + GMP (R09398, EC 2.7.8.28). Catalysed by LPPG:FO 2-phospho-L-lactate transferase: MIP_06148.
(5) Coenzyme F420-0 => Coenzyme F420-1. Coenzyme F420-0 + GTP + L-Glutamate <=> Coenzyme F420-1 + GDP + Orthophosphate (R09399, EC 6.3.2.31). Catalysed by dehydro coenzyme F420 reductase / coenzyme F420-0:L-glutamate ligase / coenzyme F420-1:gamma-L-glutamate ligase: MIP_06149.
(6) Coenzyme F420-1 => Coenzyme F420. Coenzyme F420-1 + GTP + L-Glutamate <=> Coenzyme F420 + GDP + Orthophosphate (R09400, EC 6.3.2.34). Catalysed by dehydro coenzyme F420 reductase / coenzyme F420-0:L-glutamate ligase / coenzyme F420-1:gamma-L-glutamate ligase: MIP_06149.

[Formaldehyde assimilation, ribulose monophosphate pathway (module M00345, partly present)]
(1) D-Ribulose 5-phosphate + Formaldehyde => D-arabino-Hex-3-ulose 6-phosphate. Reaction R05338. No gene is listed for this step.
(2) D-arabino-Hex-3-ulose 6-phosphate => D-Fructose 6-phosphate. Reaction R05339. No gene is listed for this step.
(3) D-Fructose 6-phosphate => D-Fructose 1,6-bisphosphate. ATP + D-Fructose 6-phosphate <=> ADP + D-Fructose 1,6-bisphosphate (R00756, EC 2.7.1.11). Catalysed by ATP-dependent phosphofructokinase / diphosphate-dependent phosphofructokinase: MIP_05570.
(4) D-Fructose 1,6-bisphosphate <=> D-Glyceraldehyde 3-phosphate. D-Fructose 1,6-bisphosphate <=> Glycerone phosphate + D-Glyceraldehyde 3-phosphate (R01068, EC 4.1.2.13). Catalysed by fructose-bisphosphate aldolase, class I: MIP_07730; fructose-bisphosphate aldolase, class II: MIP_07103.

[Further reactions]
Glycine => L-Serine. 5,10-Methylenetetrahydrofolate + Glycine + H2O <=> Tetrahydrofolate + L-Serine (R00945, EC 2.1.2.1). Catalysed by glycine hydroxymethyltransferase: MIP_01805.
2-Phospho-D-glycerate <=> Phosphoenolpyruvate. 2-Phospho-D-glycerate <=> Phosphoenolpyruvate + H2O (R00658, EC 4.2.1.11). Catalysed by enolase 1/2/3: MIP_01721.
Phosphoenolpyruvate => Oxaloacetate. Orthophosphate + Oxaloacetate <=> H2O + Phosphoenolpyruvate + CO2 (R00345, EC 4.1.1.31). Catalysed by phosphoenolpyruvate carboxylase: MIP_04787.
Oxaloacetate => (S)-Malate. (S)-Malate + NAD+ <=> Oxaloacetate + NADH + H+ (R00342, EC 1.1.1.37). Catalysed by malate dehydrogenase: MIP_02041.
5,10-Methylenetetrahydromethanopterin => 5-Methyl-5,6,7,8-tetrahydromethanopterin. 5,10-Methylenetetrahydromethanopterin + Reduced coenzyme F420 <=> 5-Methyl-5,6,7,8-tetrahydromethanopterin + Coenzyme F420 (R04464, EC 1.5.98.2). Catalysed by 5,10-methylenetetrahydromethanopterin reductase: MIP_00259, MIP_05993, MIP_03465.
Acetate <=> Acetyl phosphate. ATP + Acetate <=> ADP + Acetyl phosphate (R00315, EC 2.7.2.1). Catalysed by acetate kinase: MIP_07066.
Acetyl phosphate <=> Acetyl-CoA. Acetyl-CoA + Orthophosphate <=> CoA + Acetyl phosphate (R00230, EC 2.3.1.8). Catalysed by phosphate acetyltransferase: MIP_07068.
Acetate <=> Acetyl-CoA. ATP + Acetate + CoA <=> AMP + Diphosphate + Acetyl-CoA (R00235, EC 6.2.1.1). Catalysed by acetyl-CoA synthetase: MIP_00812.
(2R)-3-Sulfolactate => 3-Sulfopyruvate. (2R)-3-Sulfolactate + NAD+ <=> 3-Sulfopyruvate + NADH + H+ (R07136, EC 1.1.1.37). Catalysed by malate dehydrogenase: MIP_02041.
D-Fructose 1,6-bisphosphate => D-Fructose 6-phosphate. D-Fructose 1,6-bisphosphate + H2O <=> D-Fructose 6-phosphate + Orthophosphate (R00762, EC 3.1.3.11). Catalysed by fructose-1,6-bisphosphatase II: MIP_01816.
L-Serine => 5,10-Methylenetetrahydromethanopterin. L-Serine + 5,6,7,8-Tetrahydromethanopterin <=> 5,10-Methylenetetrahydromethanopterin + Glycine + H2O (R09099, EC 2.1.2.1). Catalysed by glycine hydroxymethyltransferase: MIP_01805.
2-Phospho-D-glycerate <=> 3-Phospho-D-glycerate (R01518, EC 5.4.2.11). Catalysed by 2,3-bisphosphoglycerate-dependent phosphoglycerate mutase: MIP_06902.
Phosphoenolpyruvate => Enolpyruvoyl-2-diphospho-5'-guanosine. Phosphoenolpyruvate + GTP <=> Enolpyruvoyl-2-diphospho-5'-guanosine + Diphosphate (R12646, EC 2.7.7.105). Catalysed by 2-phospho-L-lactate/phosphoenolpyruvate guanylyltransferase: MIP_05522.
Enolpyruvoyl-2-diphospho-5'-guanosine + 7,8-Didemethyl-8-hydroxy-5-deazariboflavin => Dehydro coenzyme F420-0. Enolpyruvoyl-2-diphospho-5'-guanosine + 7,8-Didemethyl-8-hydroxy-5-deazariboflavin <=> GMP + Dehydro coenzyme F420-0 (R12648, EC 2.7.8.28). Catalysed by LPPG:FO 2-phospho-L-lactate transferase: MIP_06148.
Dehydro coenzyme F420-0 => Coenzyme F420-0. Coenzyme F420-0 + FMN <=> Dehydro coenzyme F420-0 + Reduced FMN (R12720, EC 1.3.8.17). Catalysed by dehydro coenzyme F420 reductase / coenzyme F420-0:L-glutamate ligase / coenzyme F420-1:gamma-L-glutamate ligase: MIP_06149.
Formate => CO2. Formate + NAD+ <=> H+ + CO2 + NADH (R00519, EC 1.17.1.9). Catalysed by formate dehydrogenase: MIP_07321.
Pyruvate => Phosphoenolpyruvate. ATP + Pyruvate + H2O <=> AMP + Phosphoenolpyruvate + Orthophosphate (R00199, EC 2.7.9.2). Catalysed by pyruvate, water dikinase: MIP_00303.
S-(Hydroxymethyl)glutathione => S-Formylglutathione. S-(Hydroxymethyl)glutathione + NAD+ <=> S-Formylglutathione + NADH + H+ (R06983, EC 1.1.1.284). Catalysed by S-(hydroxymethyl)glutathione dehydrogenase / alcohol dehydrogenase: MIP_02946, MIP_01078.

[Modules complete in this genome]
Serine biosynthesis, glycerate-3P => serine (M00020)
